Transport, extracellular in an organism or community that the file does not name
Subsystem of P2_F9 (Mvgnu/glyclact), a genome-scale metabolic model of an organism or community that the file does not name. It holds 46 reactions and 63 genes.
The model file names no subsystems; reactions are grouped by the subsystem or pathway that their identifiers have in BiGG, VMH, KEGG or MetaCyc, so a group may be only a fragment of its pathway.

- 4-Aminobutanoate [extracellular space] + H+ [extracellular space] -> 4-Aminobutanoate [cytosol] + H+ [cytosol]. 4 aminobutyrate reversible transport in via proton symport, encoded by MMFFGEPD_00714.
- Acetaldehyde [extracellular space] <-> Acetaldehyde [cytosol]. Acetaldehyde reversible transport, spontaneous (no gene).
- N-Acetyl-D-mannosamine [extracellular space] + Phosphoenolpyruvate [cytosol] -> N-Acetyl-D-mannosamine 6-phosphate [cytosol] + Pyruvate [cytosol]. N-acetyl-D-mannosamine transport via PTS, encoded by MMFFGEPD_04184.
- 2-Oxoglutarate [extracellular space] + H+ [extracellular space] -> 2-Oxoglutarate [cytosol] + H+ [cytosol]. 2 oxoglutarate reversible transport via symport, encoded by MMFFGEPD_04548.
- L-Alanine [extracellular space] + H+ [extracellular space] -> L-Alanine [cytosol] + H+ [cytosol]. L alanine reversible transport via proton symport, encoded by MMFFGEPD_01484 or MMFFGEPD_02073 or MMFFGEPD_03562.
- L-Alanine [extracellular space] + Sodium [extracellular space] -> L-Alanine [cytosol] + Sodium [cytosol]. Alanine-Sodium symporter, encoded by MMFFGEPD_00302 or MMFFGEPD_02073 or MMFFGEPD_02917.
- L-Arginine [extracellular space] + H+ [extracellular space] -> L-Arginine [cytosol] + H+ [cytosol]. L arganine reversible transport via proton symport, encoded by MMFFGEPD_01340 or MMFFGEPD_03557 or MMFFGEPD_04499 or MMFFGEPD_05811.
- L-Arginine [extracellular space] <-> L-Arginine [cytosol]. ARGtiDF, encoded by MMFFGEPD_00823.
- L-Asparagine [extracellular space] + Sodium [extracellular space] -> L-Asparagine [cytosol] + Sodium [cytosol]. L-asparagine transport in via sodium symport, encoded by MMFFGEPD_00302.
- Biotin [extracellular space] + H+ [extracellular space] -> Biotin [cytosol] + H+ [cytosol]. Biotin uptake, encoded by MMFFGEPD_02213.
- Cytidine [extracellular space] + Sodium [extracellular space] -> Cytidine [cytosol] + Sodium [cytosol]. Cytidine transport in via sodium symport, encoded by MMFFGEPD_04234.
- Deoxyadenosine [extracellular space] + H+ [extracellular space] -> Deoxyadenosine [cytosol] + H+ [cytosol]. Deoxyadenosine transport in via proton symport, encoded by MMFFGEPD_04234.
- Deoxycytidine [extracellular space] + H+ [extracellular space] -> Deoxycytidine [cytosol] + H+ [cytosol]. Deoxycytidine transport in via proton symport, encoded by MMFFGEPD_00913 or MMFFGEPD_01333 or MMFFGEPD_01918 or MMFFGEPD_04234.
- Deoxyguanosine [extracellular space] + H+ [extracellular space] -> Deoxyguanosine [cytosol] + H+ [cytosol]. Deoxyguanosine transport in via proton symport, encoded by MMFFGEPD_04234.
- Deoxyinosine [extracellular space] + H+ [extracellular space] -> Deoxyinosine [cytosol] + H+ [cytosol]. Deoxyinosine transport in via proton symport, encoded by MMFFGEPD_04234.
- ATP [cytosol] + Deoxyribose [extracellular space] + H2O [cytosol] -> ADP [cytosol] + Deoxyribose [cytosol] + H+ [cytosol] + Phosphate [cytosol]. Deoxyribose transport via ABC system, encoded by MMFFGEPD_03535 and MMFFGEPD_03536 and MMFFGEPD_03537 and MMFFGEPD_03538.
- Deoxyuridine [extracellular space] + H+ [extracellular space] -> Deoxyuridine [cytosol] + H+ [cytosol]. Deoxyuridine transport in via proton symport, encoded by MMFFGEPD_04234.
- Fe2+ [extracellular space] -> Fe2+ [cytosol]. Iron  II  transport, encoded by MMFFGEPD_00072 or MMFFGEPD_00773 or MMFFGEPD_02236 or MMFFGEPD_03488 or MMFFGEPD_03490 or MMFFGEPD_05365 or MMFFGEPD_05540.
- D-Fructose [extracellular space] + Phosphoenolpyruvate [cytosol] -> D-Fructose 6-phosphate [cytosol] + Pyruvate [cytosol]. Fructose transport via PEP:Pyr PTS (f6p generating), encoded by MMFFGEPD_00721.
- D-Glucose [extracellular space] + H+ [extracellular space] -> D-Glucose [cytosol] + H+ [cytosol]. D-glucose transport in via proton symport, encoded by MMFFGEPD_04605.
- D-Glyceraldehyde [extracellular space] <-> D-Glyceraldehyde [cytosol]. Glyceraldehyde facilitated diffusion, encoded by MMFFGEPD_03783.
- Glycerol [cytosol] <-> Glycerol [extracellular space]. Glycerol transport via channel, encoded by MMFFGEPD_03782 or MMFFGEPD_03783.
- Glycine [extracellular space] + H+ [extracellular space] -> Glycine [cytosol] + H+ [cytosol]. Glycine reversible transport via proton symport, encoded by MMFFGEPD_01789.
- Glycine [extracellular space] + Sodium [extracellular space] -> Glycine [cytosol] + Sodium [cytosol]. Glycine transport via sodium symport, encoded by MMFFGEPD_00302.
- Guanine [extracellular space] + H+ [extracellular space] -> Guanine [cytosol] + H+ [cytosol]. Guanine reversible transport via proton symport, encoded by MMFFGEPD_00290 or MMFFGEPD_04410 or MMFFGEPD_05875.
- H2O [extracellular space] <-> H2O [cytosol]. H2O transport via diffusion, spontaneous (no gene).
- H+ [extracellular space] + Hypoxanthine [extracellular space] -> H+ [cytosol] + Hypoxanthine [cytosol]. Hypoxanthine reversible transport via proton symport, encoded by MMFFGEPD_00290 or MMFFGEPD_04410 or MMFFGEPD_05875.
- H+ [extracellular space] + Potassium [extracellular space] -> H+ [cytosol] + Potassium [cytosol]. Potassium reversible transport  via proton symport, encoded by MMFFGEPD_00401 or MMFFGEPD_01782 or (MMFFGEPD_00401 and MMFFGEPD_04957) or (MMFFGEPD_03212 and MMFFGEPD_05678).
- H+ [extracellular space] + L-Lysine [extracellular space] -> H+ [cytosol] + L-Lysine [cytosol]. L lysine reversible transport via proton symport, encoded by MMFFGEPD_01415.
- H+ [extracellular space] + D-Mannose [extracellular space] -> H+ [cytosol] + D-Mannose [cytosol]. D mannose transport in via proton symport, encoded by MMFFGEPD_04605.
- Nicotinate [extracellular space] <-> Nicotinate [cytosol]. Nicotinic acid transport, encoded by MMFFGEPD_02134.
- H+ [extracellular space] + Sodium [cytosol] -> H+ [cytosol] + Sodium [extracellular space]. Sodium proton antiporter  HNA is 11, encoded by MMFFGEPD_00250 or MMFFGEPD_02085 or MMFFGEPD_03503 or MMFFGEPD_04225 or (MMFFGEPD_01509 and MMFFGEPD_01510 and MMFFGEPD_01511).
- Ammonium [extracellular space] <-> Ammonium [cytosol]. Ammonia reversible transport, encoded by MMFFGEPD_03676.
- Protoheme [extracellular space] <-> Protoheme [cytosol]. Heme transport, encoded by MMFFGEPD_03355 or MMFFGEPD_04928.
- H+ [extracellular space] + Phosphate [extracellular space] -> H+ [cytosol] + Phosphate [cytosol]. Phosphate reversible transport via symport, encoded by MMFFGEPD_01288.
- H+ [extracellular space] + (R)-Pantothenate [extracellular space] -> H+ [cytosol] + (R)-Pantothenate [cytosol]. Pantothenate reversible transport via proton symport, encoded by MMFFGEPD_01125.
- H+ [extracellular space] + L-Proline [extracellular space] -> H+ [cytosol] + L-Proline [cytosol]. L proline reversible transport via proton symport, encoded by MMFFGEPD_01360 or MMFFGEPD_03494 or MMFFGEPD_03509 or MMFFGEPD_04681.
- Ornithine [cytosol] + Putrescine [extracellular space] <-> Ornithine [extracellular space] + Putrescine [cytosol]. Putrescine/ornithine antiporter, encoded by MMFFGEPD_02116.
- H+ [extracellular space] + Pyruvate [extracellular space] -> H+ [cytosol] + Pyruvate [cytosol]. Pyruvate transport in via proton symport, encoded by MMFFGEPD_00968.
- H+ [extracellular space] + Spermidine [cytosol] -> H+ [cytosol] + Spermidine [extracellular space]. Spermidine transport in via proton antiport, encoded by MMFFGEPD_04489.
- Sodium [extracellular space] + Thymidine [extracellular space] -> Sodium [cytosol] + Thymidine [cytosol]. Thymidine transport in via sodium symport, encoded by MMFFGEPD_04234.
- H+ [extracellular space] + Uridine [extracellular space] -> H+ [cytosol] + Uridine [cytosol]. Uridine transport in via proton symport, encoded by MMFFGEPD_00913 or MMFFGEPD_01333 or MMFFGEPD_01918.
Boundary reactions, extracellular space, both ways: L Arabinitol; Ethanolamine.
Boundary reactions, cytosol, both ways: D-Aspartate; Phenylacetaldehyde.